AGORA2 Bacillus cereus BAG2X1 3: Purine catabolism
Organism: Bacillus cereus BAG2X1 3
18 reactions and 29 genes.

1. 5aizc decarboxylase, EC 4.1.1.21
   5-amino-1-(5-phospho-D-ribosyl)imidazole-4-carboxylate + proton => 5-amino-1-(5-phospho-D-ribosyl)imidazole + Carbon dioxide  (cytosol)
   Genes: (ICY_RS21845 and ICY_RS21840) or ICY_RS21840 or ICY_RS21845 or (WP_000873058.1 or WP_001106953.1)

2. 5-Hydroxyisourate amidohydrolase
   5-Hydroxyisourate + Water <=> 5-Hydroxy-2-oxo-4-ureido-2,5-dihydro-1H-imidazole-5-carboxylate + proton  (cytosol)
   Genes: WP_001108370.1 or ICY_RS06955

3. R06605 (unclear reaction, KEGG)
   5-Hydroxy-2-oxo-4-ureido-2,5-dihydro-1H-imidazole-5-carboxylate + proton => (R)-Allantoin + Carbon dioxide  (cytosol)

4. adenosine hydrolase, EC 3.2.2.8
   Adenosine + Water => Adenine + D-ribose  (cytosol)
   Genes: ICY_RS10845 or WP_000757535.1 or ICY_RS12495 or ICY_RS08570

5. Purine-Nucleoside Phosphorylase (Deoxyadenosine), EC 2.4.2.1
   2-deoxyadenosine + hydrogenphosphate <=> 2-Deoxy-D-ribose 1-phosphate + Adenine  (cytosol)
   Genes: (ICY_RS05960 or ICY_RS01845 or ICY_RS16240) or (WP_001078444.1 or WP_000110708.1)

6. Purine-Nucleoside Phosphorylase (Deoxyguanosine), EC 2.4.2.1, 2.4.2.4
   Deoxyguanosine + hydrogenphosphate <=> 2-Deoxy-D-ribose 1-phosphate + Guanine  (cytosol)
   Genes: (ICY_RS01845 or ICY_RS05960 or ICY_RS16240) or (WP_001078444.1 or WP_000110708.1)

7. Purine-Nucleoside Phosphorylase (Deoxyinosine), EC 2.4.2.1, 2.4.2.4
   Deoxyinosine + hydrogenphosphate <=> 2-Deoxy-D-ribose 1-phosphate + Hypoxanthine  (cytosol)
   Genes: (ICY_RS16240 or ICY_RS05960 or ICY_RS01845) or (WP_000110708.1 or WP_001078444.1)

8. Purine-Nucleoside Phosphorylase (Inosine), EC 2.4.2.1, 2.4.2.15
   Inosine + hydrogenphosphate <=> Hypoxanthine + alpha-D-Ribose 1-phosphate  (cytosol)
   Genes: (ICY_RS16240 or ICY_RS01845 or ICY_RS05960) or (WP_000110708.1 or WP_001078444.1) or WP_001092205.1

9. Purine nucleoside:orthophosphate ribosyltransferase
   Nebularine + hydrogenphosphate <=> Purine + alpha-D-Ribose 1-phosphate  (cytosol)
   Genes: WP_000110708.1 or WP_001078444.1

10. Purine-Nucleoside Phosphorylase (Guanosine), EC 2.4.2.1, 2.4.2.15
   Guanosine + hydrogenphosphate <=> Guanine + alpha-D-Ribose 1-phosphate  (cytosol)
   Genes: (ICY_RS16240 or ICY_RS01845 or ICY_RS05960) or (WP_001078444.1 or WP_000110708.1) or WP_001092205.1

11. Urate-3-ribonucleoside:orthophosphate D-ribosyltransferase
   hydrogenphosphate + Urate-3-ribonucleoside <=> alpha-D-Ribose 1-phosphate + Urate  (cytosol)
   Genes: WP_001243076.1 or ICY_RS05965 or WP_002095753.1 or ICY_RS14605

12. Allantoate amidinohydrolase, EC 3.5.3.4
   allantoate + Water <=> (-)-Ureidoglycolate + Urea  (cytosol)
   Genes: WP_000399822.1

13. Ureidoglycine aminohydrolase, EC 3.5.3.26
   Water + Ureidoglycine <=> Ammonium + (-)-Ureidoglycolate  (cytosol)
   Genes: WP_001244189.1 or WP_000724920.1

14. 5-Nucleotidase (IMP), EC 3.1.3.5, 3.1.3.99
   Water + IMP => Inosine + hydrogenphosphate  (cytosol)
   Genes: ICY_RS05890

15. RE3352C
   5-Hydroxyisourate + Water <=> Allantoin + Carbon dioxide  (cytosol)

16. 5-Ureido-4-imidazole carboxylate hydrolase
   5-Ureido-4-imidazole carboxylate + Water + 2 proton <=> 4-Amino-5-imidazolecarboxylic acid + Carbon dioxide + Ammonium  (cytosol)
   Genes: WP_000724920.1 or WP_001244189.1

17. xanthine phosphoribosyltransferase, EC 2.4.2.22, 2.4.2.8
   5-Phospho-alpha-D-ribose 1-diphosphate + Xanthine => Diphosphate + Xanthosine 5-phosphate  (cytosol)
   Genes: (ICY_RS02350 or ICY_RS24610) or (WP_000866478.1 or ICY_RS15730)

18. Xanthine:Oxygen Oxidoreductase, EC 1.17.3.2
   Water + O2 + Xanthine => Hydrogen peroxide + Urate  (cytosol)
   Genes: WP_000944855.1